Glutathione metabolism in Homo sapiens
Subsystem of RPMI_8226 (SysBioChalmers/EnzymeConstrained_humanModels), a genome-scale metabolic model of Homo sapiens. It holds 16 reactions and 21 genes.

reaction | equation | compartment | EC | gene rule | PMID
HMR_3933 | formylglutathione + H+ + NADH ⇌ hydroxymethylglutathione + NAD+ | cytosol | 1.1.1.284 | ADH5 | 18288723
HMR_3937 | formylglutathione + H2O → formate + GSH + H+ | cytosol | 3.1.2.12 | ESD | 18288723
HMR_4116 | 2 GSH + H2O2 → GSSG + 2 H2O | cytosol | 1.11.1.9, 1.11.1.15 | GPX7 or PRDX1 or PRDX6 or PRDX5 or PRDX3 or GPX4 or PRDX2 or GPX2 or GPX1 | 12427732, 2229017, 25178, 28781, 4209402, 6882790, 7437054
HMR_3868 | GSSG + H+ + NADH → 2 GSH + NAD+ | cytosol | 1.8.1.7 | GSR | 10781871, 12821209, 237878, 31912, 4380255, 8981046, 9621574
HMR_4175 | GSH + H2O → cys-gly + glutamate | cytosol | 2.3.2.2, 3.4.11.4 | GGT1 or GGT7 or GGTLC3 | 1968061, 3511062
HMR_4328 | cys-gly + H2O → cysteine + glycine | cytosol | 3.4.11.1, 3.4.11.2 | LAP3 or NPEPPS | 16189153, 9751082
HMR_4324 | ATP + cysteine + glutamate → ADP + gamma-glutamyl-cysteine + H+ + Pi | cytosol | 6.3.2.2 | GCLC and GCLM | 10218110, 10978506
HMR_4326 | ATP + gamma-glutamyl-cysteine + glycine → ADP + GSH + H+ + Pi | cytosol | 6.3.2.3 | GSS | 10978506, 11080313, 2888673
HMR_8769 | alanine [cytosol] + GSH [cytosol] → (5-L-glutamyl)-L-amino acid [extracellular] + cys-gly [extracellular] | several | 2.3.2.2 | GGT1 or GGT7 | -
HMR_8770 | (5-L-glutamyl)-L-amino acid [extracellular] → 5-oxoproline [cytosol] + alanine [cytosol] | several | 2.3.2.4 | GGCT | -
HMR_4329 | cys-gly + H2O → cysteine + glycine | extracellular | 3.4.11.1, 3.4.11.2 | LAP3 or NPEPPS | 16189153, 9751082
HMR_4708 | gamma-glutamyl-cysteine → 5-oxoproline + cysteine | cytosol | 2.3.2.4 | GGCT | 6137189
HMR_4120 | 2 GSH + H2O2 → GSSG + 2 H2O | extracellular | 1.11.1.9, 1.11.1.15 | GPX7 or PRDX1 or PRDX6 or PRDX5 or PRDX3 or GPX4 or PRDX2 or GPX2 or GPX1 | 12427732, 2229017, 25178, 28781, 4209402, 6882790, 7437054
HMR_4176 | GSH + H2O → cys-gly + glutamate | extracellular | 2.3.2.2, 3.4.11.4 | GGT1 or GGT7 or GGTLC3 | 1968061, 3511062
HMR_3869 | GSSG + H+ + NADH → 2 GSH + NAD+ | mitochondria | 1.8.1.7 | GSR | 10781871, 12821209, 237878, 31912, 4380255, 8981046, 9621574
HMR_4121 | 2 GSH + H2O2 → GSSG + 2 H2O | mitochondria | 1.11.1.9, 1.11.1.15 | GPX7 or PRDX1 or PRDX6 or PRDX5 or PRDX3 or GPX4 or PRDX2 or GPX2 or GPX1 | 12427732, 2229017, 25178, 28781, 4209402, 6882790, 7437054